Organism: Rattus norvegicus
Category: Metabolic
Propagated by homology from PW024296

Reactions among these elements:
1. Dihydroxyacetone phosphate + NADH => Glycerol 3-phosphate + NAD; enzyme: Glycerol-3-phosphate dehydrogenase [NAD(+)], cytoplasmic
2. Erucoyl-CoA + Glycerol 3-phosphate => Coenzyme A + LysoPA(22:1(13Z)/0:0); enzyme: Glycerol-3-phosphate acyltransferase (Gpat2)
3. LysoPA(22:1(13Z)/0:0) + Pentadecanoyl-CoA => Coenzyme A + PA(22:1(13Z)/15:0); enzyme: 1-Acyl-sn-glycerol-3-phosphate acyltransferase
4. PA(22:1(13Z)/15:0) + Water => DG(22:1(13Z)/15:0/0:0) + Phosphate; enzyme: Phosphatidate phosphatase
5. DG(22:1(13Z)/15:0/0:0) + α-Linolenoyl-CoA => TG(22:1(13Z)/15:0/18:3(9Z,12Z,15Z)) + Coenzyme A; enzyme: Diacylglycerol O-acyltransferase

Proteins:
Glycerol-3-phosphate dehydrogenase [NAD(+)], cytoplasmic (Gpd1, Q5I0F4)

Metabolites:
Coenzyme A; DG(22:1(13Z)/15:0/0:0); Dihydroxyacetone phosphate; Erucoyl-CoA; Glycerol 3-phosphate; Hydrogen Ion; LysoPA(22:1(13Z)/0:0); NAD; NADH; PA(22:1(13Z)/15:0); Pentadecanoyl-CoA; Phosphate; TG(22:1(13Z)/15:0/18:3(9Z,12Z,15Z)); Water; α-Linolenoyl-CoA

Summary:
A triglyceride (TG, triacylglycerol, TAG, or triacylglyceride) is an ester derived from glycerol and three fatty acids. Triglycerides are the main constituents of body fat in humans and other animals, as well as vegetable fat. They are also present in the blood to enable the bidirectional transference of adipose fat and blood glucose from the liver, and are a major component of human skin oils. (Wikipedia) De novo biosynthesis of triglycerides is also known as the phosphatidic acid pathway, and it is mainly associated with the liver and adipose tissue. All membrane-localized enzymes are coloured dark green in the image. First, dihydroxyacetone phosphate (or glycerone phosphate) from glycolysis is used by the cytosolic enzyme glycerol-3-phosphate dehydrogenase [NAD(+)] to synthesize sn-glycerol 3-phosphate. Second, the mitochondrial outer membrane enzyme glycerol-3-phosphate acyltransferase esterifies an acyl-group to the sn-1 position of sn-glycerol 3-phosphate to form 1-acyl-sn-glycerol 3-phosphate (lysophosphatidic acid or LPA). The next three steps are localized to the endoplasmic reticulum membrane. The enzyme 1-acyl-sn-glycerol-3-phosphate acyltransferase converts LPA into phosphatidic acid (1,2-diacyl-sn-glycerol 3-phosphate) by esterifying an acyl-group to the sn-2 position of the glycerol backbone. Next, magnesium-dependent phosphatidate phosphatase catalyzes the conversion of phosphatidic acid into diacylglycerol. Last, the enzyme diacylglycerol O-acyltransferase synthesizes triacylglycerol from diacylglycerol and a fatty acyl-CoA.

Pathway: De Novo Triacylglycerol Biosynthesis TG(22:1(13Z)/15:0/18:3(9Z,12Z,15Z)) (PW173914)